One subsystem of P1_A7 (Mvgnu/glyclact), a genome-scale metabolic model of an organism or community that the file does not name: 93 reactions and 107 genes.
The model file names no subsystems; reactions are grouped by the subsystem or pathway that their identifiers have in BiGG, VMH, KEGG or MetaCyc, so a group may be only a fragment of its pathway.

- Arsenate + 2 Reduced glutathione + 2 H+ → Arsenite + Oxidized glutathione + H2O in the cytosol. Arsenate reductase (EC 1.20.4.1), encoded by KGOJKEHJ_02697 or KGOJKEHJ_02976 or KGOJKEHJ_02978 or (KGOJKEHJ_00404 and KGOJKEHJ_00624). MetaNetX MNXR96113.
- Calcium [cytosol] + H+ [periplasm] → Calcium [periplasm] + H+ [cytosol]. Calcium (Ca+2) transport out via proton antiport (periplasm), encoded by KGOJKEHJ_00517. MetaNetX MNXR96437.
- Calcium [cytosol] + Sodium [periplasm] ⇌ Calcium [periplasm] + Sodium [cytosol]. Calcium / sodium antiporter (1:1), encoded by KGOJKEHJ_01574. Rhea 29255, 29256; MetaNetX MNXR96460.
- 4 Cu+ + 4 H+ + O2 → 4 Copper + 2 H2O in the periplasm. Cuprous Oxidase (Cu+1) (EC 1.16.3), encoded by KGOJKEHJ_01833. Rhea 30083, 30084; MetaNetX MNXR96948.
- Copper [periplasm] → Copper [cytosol]. Copper transport in via permease (no H+), encoded by KGOJKEHJ_01652. Rhea 28703, 28704; MetaNetX MNXR96951.
- ATP [cytosol] + Copper [cytosol] + H2O [cytosol] → ADP [cytosol] + Copper [periplasm] + H+ [cytosol] + Phosphate [cytosol]. Copper (Cu+2) ABC transporter (periplasm) (EC 3.6.3.4), encoded by KGOJKEHJ_03716. Rhea 10376, 10377; MetaNetX MNXR96950.
- 2-3-dihydroxybenzoylserine trimer-Fe-III [extracellular space] + H+ [periplasm] → 2-3-dihydroxybenzoylserine trimer-Fe-III [periplasm] + H+ [cytosol]. 23dhbsz3  Fe III import, encoded by (KGOJKEHJ_00285 and KGOJKEHJ_01687 and KGOJKEHJ_01888) or (KGOJKEHJ_00285 and KGOJKEHJ_01687 and KGOJKEHJ_01888 and KGOJKEHJ_03296) or (KGOJKEHJ_00285 and KGOJKEHJ_01687 and KGOJKEHJ_01888 and KGOJKEHJ_04741). MetaNetX MNXR97373.
- ATP [cytosol] + 2-3-dihydroxybenzoylserine trimer-Fe-III [periplasm] + H2O [cytosol] → ADP [cytosol] + 2-3-dihydroxybenzoylserine trimer-Fe-III [cytosol] + H+ [cytosol] + Phosphate [cytosol]. 23dhbsz3 Fe III transport via ABC system periplasm, encoded by KGOJKEHJ_04745 and KGOJKEHJ_04746 and KGOJKEHJ_04747 and KGOJKEHJ_04749. MetaNetX MNXR97371.
- FADH2 + 2 2-3-dihydroxybenzoylserine trimer-Fe-III → 2 2-3-dihydroxybenzoylserine trimer + FAD + 2 Fe2+ + 4 H+ in the cytosol. Fe3dhbzs3 Fe III reduction and offloading, encoded by KGOJKEHJ_04742. MetaNetX MNXR99539.
- 2-3-dihydroxybenzoylserine trimer + H2O → 2-3-dihydroxybenzoylserine dimer + 2,3-dihydroxybenzoylserine + H+ in the cytosol. 23DHBS polymer hydrolase, encoded by KGOJKEHJ_04742. MetaNetX MNXR97376.
- 2-3-dihydroxybenzoylserine dimer + H2O → 2 2,3-dihydroxybenzoylserine + H+ in the cytosol. 23DHBS polymer hydrolase, encoded by KGOJKEHJ_04742. MetaNetX MNXR97375.
- Fe2+ [cytosol] + H+ [periplasm] → Fe2+ [periplasm] + H+ [cytosol]. Iron (Fe+2) transport out via proton antiport (periplasm), encoded by KGOJKEHJ_04561. Rhea 29439, 29440; MetaNetX MNXR99506.
- ATP [cytosol] + Fe2+ [periplasm] + H2O [cytosol] → ADP [cytosol] + Fe2+ [cytosol] + H+ [cytosol] + Phosphate [cytosol]. Iron (II) transport via ABC system (periplasm), encoded by KGOJKEHJ_01284 or KGOJKEHJ_04287. MetaNetX MNXR99504.
- Fe2+ [periplasm] + H+ [periplasm] → Fe2+ [cytosol] + H+ [cytosol]. Iron (II) transport in via proton symport (periplasm), encoded by KGOJKEHJ_03498. Rhea 29579, 29580; MetaNetX MNXR99501.
- Fe2+ [periplasm] → Fe2+ [cytosol]. Iron (+2) transport in via permease (no H+), encoded by KGOJKEHJ_01652. Rhea 28486, 28487; MetaNetX MNXR99505.
- 4 Fe2+ + 4 H+ + O2 → 4 Iron (Fe3+) + 2 H2O in the periplasm. Ferroxidase (EC 1.16.3.1), encoded by KGOJKEHJ_01833 or KGOJKEHJ_05065. Rhea 11148, 11149; KEGG R00078; MetaNetX MNXR99561.
- ATP [cytosol] + Iron (Fe3+) [periplasm] + H2O [cytosol] → ADP [cytosol] + Iron (Fe3+) [cytosol] + H+ [cytosol] + Phosphate [cytosol]. Iron (III) transport via ABC system (periplasm to cytoplasm) (EC 3.6.3.30), encoded by KGOJKEHJ_03975 or (KGOJKEHJ_02629 and KGOJKEHJ_03974). Rhea 12332, 12333; MetaNetX MNXR99525.
- 2 2-3-dihydroxybenzoylserine trimer-Fe-III + Reduced FMN → 2 2-3-dihydroxybenzoylserine trimer + 2 Fe2+ + FMN C17H19N4O9P + 4 H+ in the cytosol. Fe3dhbzs3 Fe III reduction and offloading, encoded by KGOJKEHJ_04742. MetaNetX MNXR99540.
- 2 2-3-dihydroxybenzoylserine trimer-Fe-III + Reduced riboflavin → 2 2-3-dihydroxybenzoylserine trimer + 2 Fe2+ + 4 H+ + Riboflavin C17H20N4O6 in the cytosol. Fe3dhbzs3 Fe III reduction and offloading, encoded by KGOJKEHJ_04742. MetaNetX MNXR99541.
- Reduced FMN + Isethionic acid + O2 → FMN C17H19N4O9P + Glycolaldehyde + H2O + H+ + Sulfite in the cytosol. FMNH2-dependent monooxygenase (EC 1.14.14.5), encoded by KGOJKEHJ_00077 or KGOJKEHJ_00816 or KGOJKEHJ_01018 or KGOJKEHJ_03054. Rhea 29715, 29716; MetaNetX MNXR99485.
- Reduced FMN + Methanesulfonate + O2 → Formaldehyde + FMN C17H19N4O9P + H2O + H+ + Sulfite in the cytosol. FMNH2-dependent monooxygenase (methanesulfonate) (EC 1.14.14.34, 1.14.14.5), encoded by KGOJKEHJ_00816 or KGOJKEHJ_01018. Rhea 29307, 29308; KEGG R10206; MetaNetX MNXR99487.
- Ethanesulfonate + Reduced FMN + O2 → Acetaldehyde + FMN C17H19N4O9P + H2O + H+ + Sulfite in the cytosol. FMNH2-dependent monooxygenase (ethanesulfonate), encoded by KGOJKEHJ_00816 or KGOJKEHJ_01018. Rhea 29727, 29728; MetaNetX MNXR99489.
- Butanesulfonate + Reduced FMN + O2 → Butanal + FMN C17H19N4O9P + H2O + H+ + Sulfite in the cytosol. FMNH2-dependent monooxygenase (butanesulfonate) (EC 1.14.14.5), encoded by KGOJKEHJ_00816 or KGOJKEHJ_01018. MetaNetX MNXR99491.
- Reduced FMN + O2 + Sulfoacetate → FMN C17H19N4O9P + Glyoxylate + H2O + H+ + Sulfite in the cytosol. FMNH2-dependent monooxygenase (sulfoacetate), encoded by KGOJKEHJ_00816 or KGOJKEHJ_01018. Rhea 29311, 29312; MetaNetX MNXR99495.
- ATP [cytosol] + Fe(III)dicitrate [periplasm] + H2O [cytosol] → ADP [cytosol] + 2 Citrate [cytosol] + Iron (Fe3+) [cytosol] + H+ [cytosol] + Phosphate [cytosol]. Iron transport from ferric-dicitrate via ABC system (periplasm), encoded by KGOJKEHJ_00131 or (KGOJKEHJ_01854 and KGOJKEHJ_01855 and KGOJKEHJ_01856). MetaNetX MNXR99508.
- ATP [cytosol] + Ferric 2,3-dihydroxybenzoylserine [periplasm] + H2O [cytosol] → ADP [cytosol] + Ferric 2,3-dihydroxybenzoylserine [cytosol] + H+ [cytosol] + Phosphate [cytosol]. Ferric 2,3-dihydroxybenzoylserine transport via ABC system (periplasm), encoded by KGOJKEHJ_04745 and KGOJKEHJ_04746 and KGOJKEHJ_04747 and KGOJKEHJ_04749. MetaNetX MNXR99511.
- Ferric 2,3-dihydroxybenzoylserine → 2,3-dihydroxybenzoylserine + Iron (Fe3+) in the cytosol. Release of Fe(III) from ferric 2,3-dihydroxybenzoylserine, no gene assigned. MetaNetX MNXR99510.
- ATP [cytosol] + Fe-enterobactin [periplasm] + H2O [cytosol] → ADP [cytosol] + Fe-enterobactin [cytosol] + H+ [cytosol] + Phosphate [cytosol]. Fe-enterobactin transport via ABC system (periplasm) (EC 3.6.3.34), encoded by KGOJKEHJ_04745 and KGOJKEHJ_04746 and KGOJKEHJ_04747 and KGOJKEHJ_04749. MetaNetX MNXR99546.
- Fe-enterobactin + 3 H2O → 3 2,3-dihydroxybenzoylserine + Iron (Fe3+) + 2 H+ in the cytosol. Enterochelin Esterase (Fe containing), encoded by KGOJKEHJ_04742. Rhea 30111, 30112; MetaNetX MNXR97935.
- Fe-enterobactin + H2O + H+ → 2-3-dihydroxybenzoylserine trimer-Fe-III in the cytosol. Enterochelin Esterase (Fe containing), encoded by KGOJKEHJ_04742.
- FADH2 + 2 Fe-enterobactin → 2 Enterochelin + FAD + 2 Fe2+ + 2 H+ in the cytosol. Fe-enterobactin reduction (Fe(III)-unloading), encoded by KGOJKEHJ_04742. MetaNetX MNXR99543.
- Enterochelin + 3 H2O → 3 2,3-dihydroxybenzoylserine + 2 H+ in the cytosol. Enterochelin Esterase (EC 3.1.1), encoded by KGOJKEHJ_04742. Rhea 28018, 28019; MetaNetX MNXR97934.
- Enterochelin + H2O → 2-3-dihydroxybenzoylserine trimer in the cytosol. Enterobactin hydrolase, encoded by KGOJKEHJ_04742. MetaNetX MNXR97938.
- 2 Fe-enterobactin + Reduced FMN → 2 Enterochelin + 2 Fe2+ + FMN C17H19N4O9P + 2 H+ in the cytosol. Fe-enterobactin reduction (Fe(III)-unloading), encoded by KGOJKEHJ_04742. MetaNetX MNXR99544.
- 2 Fe-enterobactin + Reduced riboflavin → 2 Enterochelin + 2 Fe2+ + 2 H+ + Riboflavin C17H20N4O6 in the cytosol. Fe-enterobactin reduction (Fe(III)-unloading), encoded by KGOJKEHJ_04742. MetaNetX MNXR99545.
- Enterochelin [periplasm] + H+ [periplasm] → Enterochelin [extracellular space] + H+ [cytosol]. Enterochelin transport (secretion periplasm), encoded by KGOJKEHJ_01661. MetaNetX MNXR99548.
- ATP [cytosol] + Generic ferrioxamine-Fe-III [periplasm] + H2O [cytosol] → ADP [cytosol] + Generic ferrioxamine-Fe-III [cytosol] + H+ [cytosol] + Phosphate [cytosol]. Ferroxamine transport via ABC system (periplasm), encoded by KGOJKEHJ_00131 or KGOJKEHJ_01854 or (KGOJKEHJ_01854 and KGOJKEHJ_01856). MetaNetX MNXR143100.
- FADH2 + 2 Generic ferrioxamine-Fe-III → FAD + 2 Fe2+ + 2 Ferroxamine minus Fe(3) + 2 H+ in the cytosol. Ferroxamine reductase, encoded by KGOJKEHJ_03762. MetaNetX MNXR143097.
- Ferroxamine minus Fe(3) [cytosol] + H+ [periplasm] → Ferroxamine minus Fe(3) [periplasm] + H+ [cytosol]. Ferroxamine (minus Fe3) secretion (to periplasm), no gene assigned. MetaNetX MNXR99555.
- Ferroxamine minus Fe(3) [periplasm] + H+ [periplasm] → Ferroxamine minus Fe(3) [extracellular space] + H+ [cytosol]. Ferroxamine (minus Fe3) secretion (to extracellular), no gene assigned. MetaNetX MNXR99554.
- 2 Generic ferrioxamine-Fe-III + Reduced FMN → 2 Fe2+ + 2 Ferroxamine minus Fe(3) + FMN C17H19N4O9P + 2 H+ in the cytosol. Ferroxamine reductase, encoded by KGOJKEHJ_03762. MetaNetX MNXR143098.
- 2 Generic ferrioxamine-Fe-III + Reduced riboflavin → 2 Fe2+ + 2 Ferroxamine minus Fe(3) + 2 H+ + Riboflavin C17H20N4O6 in the cytosol. Ferroxamine reductase, encoded by KGOJKEHJ_03762. MetaNetX MNXR143099.
- Hydrogen sulfide + 2 O2 → 2 H+ + Sulfate in the cytosol. Hydrogen sulfide oxidation, spontaneous (no gene). MetaNetX MNXR100493.
- ATP [cytosol] + H2O [cytosol] + Mercury charged 2 [cytosol] → ADP [cytosol] + H+ [cytosol] + Mercury charged 2 [periplasm] + Phosphate [cytosol]. Mercury (Hg+2) ABC transporter (periplasm), encoded by KGOJKEHJ_03716. MetaNetX MNXR100623.
- H+ [periplasm] + Mercury charged 2 [cytosol] → H+ [cytosol] + Mercury charged 2 [periplasm]. Mercury (Hg+2) transport out via proton antiport (periplasm), encoded by KGOJKEHJ_04561. MetaNetX MNXR100624.
- Magnesium [periplasm] → Magnesium [cytosol]. Magnesium (+2) transport in via diffusion, encoded by KGOJKEHJ_00901 or KGOJKEHJ_02714 or KGOJKEHJ_03697. Rhea 29827, 29828; MetaNetX MNXR101507.
- ATP [cytosol] + H2O [cytosol] + Magnesium [periplasm] → ADP [cytosol] + H+ [cytosol] + Magnesium [cytosol] + Phosphate [cytosol]. Magnesium (Mg+2) ABC transporter (ubtake, periplasm) (EC 3.6.3.2), encoded by KGOJKEHJ_00634 or KGOJKEHJ_03107 or (KGOJKEHJ_00138 and KGOJKEHJ_00635). Rhea 10260, 10261; MetaNetX MNXR101505.
- ATP [cytosol] + H2O [cytosol] + Molybdate [periplasm] → ADP [cytosol] + H+ [cytosol] + Molybdate [cytosol] + Phosphate [cytosol]. Molybdate transport via ABC system (periplasm) (EC 3.6.3.29), encoded by (KGOJKEHJ_02624 and KGOJKEHJ_02625 and KGOJKEHJ_02626) or (KGOJKEHJ_04559 and KGOJKEHJ_04715 and KGOJKEHJ_04716) or (KGOJKEHJ_04714 and KGOJKEHJ_04715 and KGOJKEHJ_04716) or (KGOJKEHJ_04715 and KGOJKEHJ_04716 and KGOJKEHJ_04717) or (KGOJKEHJ_04714 and KGOJKEHJ_04715 and KGOJKEHJ_04716 and KGOJKEHJ_04717). Rhea 22020, 22021; MetaNetX MNXR101689.
- Nitrous oxide [periplasm] ⇌ Nitrous oxide [cytosol]. Nitrious oxide transport (diffusion), spontaneous (no gene). MetaNetX MNXR101797.
- 3 H+ [periplasm] + 2 Sodium [cytosol] → 3 H+ [cytosol] + 2 Sodium [periplasm]. Sodium proton antiporter (H:NA is 1.5) (periplasm), encoded by KGOJKEHJ_00351. Rhea 29247, 29248; MetaNetX MNXR101914.
- 2 H+ [periplasm] + Sodium [cytosol] → 2 H+ [cytosol] + Sodium [periplasm]. Sodium proton antiporter (H:NA is 2) (periplasm), encoded by KGOJKEHJ_03918. Rhea 29251, 29252; MetaNetX MNXR101915.
- H+ [periplasm] + Sodium [cytosol] → H+ [cytosol] + Sodium [periplasm]. Sodium transport out via proton antiport (cytoplasm to periplasm), encoded by KGOJKEHJ_00517 or KGOJKEHJ_01754 or KGOJKEHJ_03326 or KGOJKEHJ_03601 or KGOJKEHJ_04672. Rhea 29419, 29420; MetaNetX MNXR101803.
- Ammonium [periplasm] ⇌ Ammonium [cytosol]. Ammonia reversible transport (periplasm), encoded by KGOJKEHJ_02096 (can also be spontaneous). Rhea 28747, 28748; MetaNetX MNXR101950.
- Nitric oxide [periplasm] ⇌ Nitric oxide [cytosol]. NO transport (diffusion), spontaneous (no gene). MetaNetX MNXR101998.
- O2 [periplasm] ⇌ O2 [cytosol]. O2 transport via diffusion (periplasm), spontaneous (no gene). MetaNetX MNXR102090.
- H+ [periplasm] + Phosphate [periplasm] → H+ [cytosol] + Phosphate [cytosol]. Phosphate reversible transport via symport (periplasm), encoded by KGOJKEHJ_00170 or KGOJKEHJ_04220. Rhea 29939, 29940; MetaNetX MNXR102872.
- Phosphate [cytosol] → Phosphate [periplasm]. Phosphate export via facillated diffusion (periplasm), encoded by KGOJKEHJ_04678.
- ATP [cytosol] + H2O [cytosol] + Phosphate [periplasm] → ADP [cytosol] + H+ [cytosol] + 2 Phosphate [cytosol]. Phosphate transport via ABC system (uptake, periplasm) (EC 3.6.3.27), encoded by (KGOJKEHJ_03529 and KGOJKEHJ_03531 and KGOJKEHJ_03532) or (KGOJKEHJ_02157 and KGOJKEHJ_02708 and KGOJKEHJ_02709 and KGOJKEHJ_02710) or (KGOJKEHJ_03529 and KGOJKEHJ_03530 and KGOJKEHJ_03531 and KGOJKEHJ_03532). Rhea 24440, 24441; MetaNetX MNXR102870.
- ATP [cytosol] + H2O [cytosol] + Selenate [periplasm] → ADP [cytosol] + H+ [cytosol] + Phosphate [cytosol] + Selenate [cytosol]. Selenatenate transport via ABC system (periplasm), encoded by (KGOJKEHJ_00081 and KGOJKEHJ_00735) or (KGOJKEHJ_04559 and KGOJKEHJ_04715 and KGOJKEHJ_04716) or (KGOJKEHJ_04714 and KGOJKEHJ_04715 and KGOJKEHJ_04716).
- Menaquinol 8 + Selenate → H2O + Menaquinone 8 + Selenite in the cytosol. Selenate reductase, no gene assigned. Rhea 34939, 34940; MetaNetX MNXR104323.
- 2 H+ [periplasm] + Selenate [periplasm] → 2 H+ [cytosol] + Selenate [cytosol]. Selenate transport via proton symport (periplasm), encoded by KGOJKEHJ_04714 and KGOJKEHJ_04715 and KGOJKEHJ_04716. MetaNetX MNXR104328.
- ATP [cytosol] + H2O [cytosol] + Selenite [periplasm] → ADP [cytosol] + H+ [cytosol] + Phosphate [cytosol] + Selenite [cytosol]. Selenite ABC transporter (periplasm), encoded by (KGOJKEHJ_04559 and KGOJKEHJ_04715 and KGOJKEHJ_04716) or (KGOJKEHJ_04714 and KGOJKEHJ_04715 and KGOJKEHJ_04716).
- H+ [periplasm] + Selenite [periplasm] → H+ [cytosol] + Selenite [cytosol]. Selenite transport via proton symport (periplasm), encoded by KGOJKEHJ_04714 and KGOJKEHJ_04715 and KGOJKEHJ_04716. MetaNetX MNXR104445.
- H+ [periplasm] + Sulfate [periplasm] → H+ [cytosol] + Sulfate [cytosol]. Sulfate transport in via proton symport (periplasm to cytoplasm), encoded by KGOJKEHJ_00282 or KGOJKEHJ_01298 or KGOJKEHJ_04727. Rhea 28574, 28575; MetaNetX MNXR104466.
- ATP [cytosol] + H2O [cytosol] + Sulfate [periplasm] → ADP [cytosol] + H+ [cytosol] + Phosphate [cytosol] + Sulfate [cytosol]. Sulfate transport via ABC system (periplasm) (EC 3.6.3.25), encoded by KGOJKEHJ_00727 or (KGOJKEHJ_02624 and KGOJKEHJ_02625 and KGOJKEHJ_02626) or (KGOJKEHJ_04559 and KGOJKEHJ_04715 and KGOJKEHJ_04716) or (KGOJKEHJ_04714 and KGOJKEHJ_04715 and KGOJKEHJ_04716) or (KGOJKEHJ_04715 and KGOJKEHJ_04716 and KGOJKEHJ_04717) or (KGOJKEHJ_04714 and KGOJKEHJ_04715 and KGOJKEHJ_04716 and KGOJKEHJ_04717). Rhea 10192, 10193; MetaNetX MNXR104655.
- ATP [cytosol] + H2O [cytosol] + Thiosulfate [periplasm] → ADP [cytosol] + H+ [cytosol] + Phosphate [cytosol] + Thiosulfate [cytosol]. Thiosulfate transport via ABC system (periplasm) (EC 3.6.3.25), encoded by (KGOJKEHJ_04559 and KGOJKEHJ_04715 and KGOJKEHJ_04716) or (KGOJKEHJ_04714 and KGOJKEHJ_04715 and KGOJKEHJ_04716) or (KGOJKEHJ_04715 and KGOJKEHJ_04716 and KGOJKEHJ_04717) or (KGOJKEHJ_04714 and KGOJKEHJ_04715 and KGOJKEHJ_04716 and KGOJKEHJ_04717). Rhea 29871, 29872; MetaNetX MNXR104964.
- ATP [cytosol] + Cadmium [cytosol] + H2O [cytosol] → ADP [cytosol] + Cadmium [periplasm] + H+ [cytosol] + Phosphate [cytosol]. Cadmium (Cd+2) ABC transporter (periplasm) (EC 3.6.3.3, 3.6.3.46), encoded by KGOJKEHJ_03716. Rhea 12132, 12133; MetaNetX MNXR96495.
- Cadmium [periplasm] → Cadmium [cytosol]. Cadmium (+2) transport in via permease (no H+), encoded by KGOJKEHJ_01652. Rhea 28707, 28708; MetaNetX MNXR96499.
- Cadmium [cytosol] + H+ [periplasm] → Cadmium [periplasm] + H+ [cytosol]. Cadmium (Cd+2) transport out via proton antiport (periplasm), encoded by KGOJKEHJ_02640 or KGOJKEHJ_04561. Rhea 28739, 28740; MetaNetX MNXR96497.
- 2 Chloride [cytosol] + H+ [periplasm] → 2 Chloride [periplasm] + H+ [cytosol]. Chloride transport out via proton antiport (2:1) (periplasm), encoded by KGOJKEHJ_03831 or KGOJKEHJ_04400. Rhea 29567, 29568; MetaNetX MNXR96796.
- Chloride [periplasm] → Chloride [cytosol]. Chloride ion transport in via diffusion (periplasm), encoded by KGOJKEHJ_04400.
- ATP [cytosol] + Co2+ [cytosol] + H2O [cytosol] → ADP [cytosol] + Co2+ [periplasm] + H+ [cytosol] + Phosphate [cytosol]. Cobalt (Co+2) ABC transporter (periplasm), encoded by KGOJKEHJ_00131 or KGOJKEHJ_03716. Rhea 32779, 32780; MetaNetX MNXR96819.
- Co2+ [periplasm] → Co2+ [cytosol]. Cobalt transport in via permease (no H+), encoded by KGOJKEHJ_00901 or KGOJKEHJ_01652 or KGOJKEHJ_03697. Rhea 28578, 28579; MetaNetX MNXR96821.
- Co2+ [cytosol] + H+ [periplasm] → Co2+ [periplasm] + H+ [cytosol]. Cobalt (Co+2) transport out via proton antiport (periplasm), encoded by KGOJKEHJ_02640 or KGOJKEHJ_04561. MetaNetX MNXR96820.
- ATP [cytosol] + Co2+ [periplasm] + H2O [cytosol] → ADP [cytosol] + Co2+ [cytosol] + H+ [cytosol] + Phosphate [cytosol]. Cobalt II transport via ABC system periplasm I, encoded by KGOJKEHJ_00131. Rhea 32779, 32780; MetaNetX MNXR96862.
- ATP [cytosol] + H2O [cytosol] + Potassium [periplasm] → ADP [cytosol] + H+ [cytosol] + Potassium [cytosol] + Phosphate [cytosol]. Potassium ABC transporter (periplasm) (EC 3.6.3.10, 3.6.3.12), encoded by KGOJKEHJ_01918 or KGOJKEHJ_01920 or (KGOJKEHJ_01917 and KGOJKEHJ_01918 and KGOJKEHJ_01919). Rhea 16777, 16778; MetaNetX MNXR100657.
- H+ [periplasm] + Potassium [cytosol] → H+ [cytosol] + Potassium [periplasm]. Potassium transport out via proton antiport (periplasm), encoded by KGOJKEHJ_00517 or KGOJKEHJ_01151 or KGOJKEHJ_02046 or KGOJKEHJ_03326 or KGOJKEHJ_03601 or KGOJKEHJ_03900 or KGOJKEHJ_04344. Rhea 29467, 29468; MetaNetX MNXR100939.
- H+ [periplasm] + Potassium [periplasm] → H+ [cytosol] + Potassium [cytosol]. Potassium transport in via proton symport (periplasm), encoded by KGOJKEHJ_00158 or KGOJKEHJ_03509 or KGOJKEHJ_05032 or (KGOJKEHJ_00237 and KGOJKEHJ_05032) or (KGOJKEHJ_03768 and KGOJKEHJ_05032) or (KGOJKEHJ_00237 and KGOJKEHJ_03768 and KGOJKEHJ_05032). Rhea 28490, 28491; MetaNetX MNXR100951.
- H+ [periplasm] + Manganese [cytosol] → H+ [cytosol] + Manganese [periplasm]. Manganese (Mn+2) transport out via proton antiport (periplasm), encoded by KGOJKEHJ_02640 or KGOJKEHJ_04561. MetaNetX MNXR101669.
- Manganese [periplasm] → Manganese [cytosol]. Manganese transport in via permease (no H+), encoded by KGOJKEHJ_01652. Rhea 28699, 28700; MetaNetX MNXR101670.
- ATP [cytosol] + H2O [cytosol] + Manganese [periplasm] → ADP [cytosol] + H+ [cytosol] + Manganese [cytosol] + Phosphate [cytosol]. Manganese Mn2 transport via ABC system periplasm (EC 3.6.3.35), encoded by KGOJKEHJ_02070 or KGOJKEHJ_03943. Rhea 17365, 17366; MetaNetX MNXR101680.
- ATP [cytosol] + H2O [cytosol] + Nickel [cytosol] → ADP [cytosol] + H+ [cytosol] + Nickel [periplasm] + Phosphate [cytosol]. Nickle (Ni+2) ABC transporter (periplasm) (EC 3.6.3.24), encoded by KGOJKEHJ_00341 or KGOJKEHJ_03716. Rhea 15557, 15558; MetaNetX MNXR101955.
- Nickel [periplasm] → Nickel [cytosol]. Nickel (+2) transport in via permease (no H+), encoded by KGOJKEHJ_00901 or KGOJKEHJ_01714 or KGOJKEHJ_03697. Rhea 29831, 29832; MetaNetX MNXR101958.
- H+ [periplasm] + Nickel [cytosol] → H+ [cytosol] + Nickel [periplasm]. Nickle (Ni+2) transport out via proton antiport (periplasm), encoded by KGOJKEHJ_02640 or KGOJKEHJ_04561. MetaNetX MNXR101956.
- ATP [cytosol] + H2O [cytosol] + Nickel [periplasm] → ADP [cytosol] + H+ [cytosol] + Nickel [cytosol] + Phosphate [cytosol]. Nickel transport via ABC system (uptake, periplasm) (EC 3.6.3.24), encoded by KGOJKEHJ_00131 or KGOJKEHJ_00634 or KGOJKEHJ_03107 or (KGOJKEHJ_00341 and KGOJKEHJ_00459) or (KGOJKEHJ_00341 and KGOJKEHJ_00822) or (KGOJKEHJ_00341 and KGOJKEHJ_00342 and KGOJKEHJ_00459) or (KGOJKEHJ_00341 and KGOJKEHJ_00822 and KGOJKEHJ_00823). Rhea 15557, 15558; MetaNetX MNXR101959.
- H+ [periplasm] + Nitrite [periplasm] → H+ [cytosol] + Nitrite [cytosol]. Nitrite transport in via proton symport, reversible (periplasm), encoded by KGOJKEHJ_00494 or KGOJKEHJ_04315. MetaNetX MNXR101984.
- Nitrite [cytosol] + Nitrate [periplasm] → Nitrite [periplasm] + Nitrate [cytosol]. Nitrate transport in via nitrite antiport (periplasm), encoded by KGOJKEHJ_00494. Rhea 28743, 28744; MetaNetX MNXR101995.
- ATP [cytosol] + H2O [cytosol] + Zinc [cytosol] → ADP [cytosol] + H+ [cytosol] + Phosphate [cytosol] + Zinc [periplasm]. Zinc (Zn+2) ABC transporter, efflux (periplasm) (EC 3.6.3.5), encoded by KGOJKEHJ_03716. Rhea 20621, 20622; MetaNetX MNXR105277.
- Zinc [periplasm] → Zinc [cytosol]. Zinc transport in via permease (no H+), encoded by KGOJKEHJ_01652. Rhea 29351, 29352; MetaNetX MNXR105280.
- H+ [periplasm] + Zinc [cytosol] → H+ [cytosol] + Zinc [periplasm]. Zinc (Zn+2) transport out via proton antiport (periplasm), encoded by KGOJKEHJ_02640 or KGOJKEHJ_04561. Rhea 28839, 28840; MetaNetX MNXR105278.
- ATP [cytosol] + H2O [cytosol] + Zinc [periplasm] → ADP [cytosol] + H+ [cytosol] + Phosphate [cytosol] + Zinc [cytosol]. Zinc (Zn+2) transport via ABC system (periplasm) (EC 3.6.3.5), encoded by KGOJKEHJ_00379 or KGOJKEHJ_00380 or KGOJKEHJ_02629 or KGOJKEHJ_03943 or KGOJKEHJ_04342 or (KGOJKEHJ_00379 and KGOJKEHJ_00380) or (KGOJKEHJ_00378 and KGOJKEHJ_00379 and KGOJKEHJ_00380). Rhea 29795, 29796; MetaNetX MNXR105281.
Boundary reactions, extracellular space, both ways: Selenite; Selenate.

Genes: KGOJKEHJ_02697, KGOJKEHJ_02976, KGOJKEHJ_02978, KGOJKEHJ_00404, KGOJKEHJ_00624, KGOJKEHJ_00517, KGOJKEHJ_01574, KGOJKEHJ_03716, KGOJKEHJ_02640, KGOJKEHJ_04561, KGOJKEHJ_01652, KGOJKEHJ_03831, KGOJKEHJ_04400, KGOJKEHJ_00131, KGOJKEHJ_00901, KGOJKEHJ_03697, KGOJKEHJ_01833, KGOJKEHJ_04745, KGOJKEHJ_04746, KGOJKEHJ_04747, KGOJKEHJ_04749, KGOJKEHJ_00285, KGOJKEHJ_01687, KGOJKEHJ_01888, KGOJKEHJ_03296, KGOJKEHJ_04741, KGOJKEHJ_04742, KGOJKEHJ_00077, KGOJKEHJ_00816, KGOJKEHJ_01018, KGOJKEHJ_03054, KGOJKEHJ_01284, KGOJKEHJ_04287, KGOJKEHJ_03498, KGOJKEHJ_01854, KGOJKEHJ_01855, KGOJKEHJ_01856, KGOJKEHJ_03975, KGOJKEHJ_02629, KGOJKEHJ_03974, KGOJKEHJ_01661, KGOJKEHJ_03762, KGOJKEHJ_05065, KGOJKEHJ_01918, KGOJKEHJ_01920, KGOJKEHJ_01917, KGOJKEHJ_01919, KGOJKEHJ_00158, KGOJKEHJ_03509, KGOJKEHJ_05032, KGOJKEHJ_00237, KGOJKEHJ_03768, KGOJKEHJ_01151, KGOJKEHJ_02046, KGOJKEHJ_03326, KGOJKEHJ_03601, KGOJKEHJ_03900, KGOJKEHJ_04344, KGOJKEHJ_02714, KGOJKEHJ_00634, KGOJKEHJ_03107, KGOJKEHJ_00138, KGOJKEHJ_00635, KGOJKEHJ_02070, KGOJKEHJ_03943, KGOJKEHJ_02624, KGOJKEHJ_02625, KGOJKEHJ_02626, KGOJKEHJ_04559, KGOJKEHJ_04715, KGOJKEHJ_04716, KGOJKEHJ_04714, KGOJKEHJ_04717, KGOJKEHJ_00351, KGOJKEHJ_03918, KGOJKEHJ_01754, KGOJKEHJ_04672, KGOJKEHJ_02096, KGOJKEHJ_00341, KGOJKEHJ_01714, KGOJKEHJ_00459, KGOJKEHJ_00822, KGOJKEHJ_00342, KGOJKEHJ_00823, KGOJKEHJ_00494, KGOJKEHJ_04315, KGOJKEHJ_00170, KGOJKEHJ_04220, KGOJKEHJ_04678, KGOJKEHJ_03529, KGOJKEHJ_03531, KGOJKEHJ_03532, KGOJKEHJ_02157, KGOJKEHJ_02708, KGOJKEHJ_02709, KGOJKEHJ_02710, KGOJKEHJ_03530, KGOJKEHJ_00081, KGOJKEHJ_00735, KGOJKEHJ_00282, KGOJKEHJ_01298, KGOJKEHJ_04727, KGOJKEHJ_00727, KGOJKEHJ_00379, KGOJKEHJ_00380, KGOJKEHJ_04342, KGOJKEHJ_00378

Subsystem: Inorganic Ion Transport and Metabolism